. (ModelSEED/MicrobiomeNotebooks): superpathway of chorismate metabolism
Organism: an organism or community that the file does not name
3 reactions and 3 genes.
The model file names no subsystems; reactions are grouped by the subsystem or pathway that their identifiers have in BiGG, VMH, KEGG or MetaCyc, so a group may be only a fragment of its pathway.

1. 1,4-dihydroxy-2-naphthoate octaprenyltransferase, EC 2.5.1.74
   1-4-Dihydroxy-2-naphthoate + Farnesylfarnesylgeraniol -> CO2 + PPi + 2-Demethylmenaquinol 8  (cytosol)
   Genes: MHBJAE_21340

2. S-adenosylmethione:2-demthylmenaquinole methyltransferase (menaquinone 8), EC 2.1.1.163
   S-Adenosyl-L-methionine + 2-Demethylmenaquinol 8 <-> S-Adenosyl-homocysteine + H+ + Menaquinol 8  (cytosol)
   Genes: MHBJAE_07475

3. GTP 7,8-8,9-dihydrolase, EC 3.5.4.16
   H2O + GTP -> Formate + H+ + 7,8-Dihydroneopterin 3'-triphosphate  (cytosol)
   Genes: MHBJAE_00515

Genes: MHBJAE_21340, MHBJAE_00515, MHBJAE_07475